A KEGG organism pathway
Organism: Pandoraea sp. XJJ-1 (Prokaryotes > Bacteria > Betaproteobacteria > Pandoraea)
Derived from the reference map by orthology, which does not show that the pathway is active here.
Only part of this genome's gene assignments is listed here.

[Reaction sequence 1]
Step 1: Benzoate => (1R,6S)-1,6-Dihydroxycyclohexa-2,4-diene-1-carboxylate. Benzoate + NADH + H+ + Oxygen <=> (1R,6S)-1,6-Dihydroxycyclohexa-2,4-diene-1-carboxylate + NAD+ (R05621, EC 1.14.12.10). Catalysed by benzoate/toluate 1,2-dioxygenase subunit beta: benB (OYT13_18595); benzoate/toluate 1,2-dioxygenase reductase component: benC (OYT13_18590).
Step 2: (1R,6S)-1,6-Dihydroxycyclohexa-2,4-diene-1-carboxylate => Catechol. (1R,6S)-1,6-Dihydroxycyclohexa-2,4-diene-1-carboxylate + NAD+ <=> Catechol + NADH + CO2 + H+ (R00813, EC 1.3.1.25). Catalysed by dihydroxycyclohexadiene carboxylate dehydrogenase: benD (OYT13_18585).
Step 3: New starting compound: Toluate => cis-1,2-Dihydroxy-4-methylcyclohexa-3,5-diene-1-carboxylate. Toluate + Oxygen + NADH + H+ <=> cis-1,2-Dihydroxy-4-methylcyclohexa-3,5-diene-1-carboxylate + NAD+ (R05290, EC 1.14.12.-). Catalysed by benzoate/toluate 1,2-dioxygenase subunit beta: benB; benzoate/toluate 1,2-dioxygenase reductase component: benC.
Step 4: cis-1,2-Dihydroxy-4-methylcyclohexa-3,5-diene-1-carboxylate => 4-Methylcatechol. cis-1,2-Dihydroxy-4-methylcyclohexa-3,5-diene-1-carboxylate + NAD+ <=> 4-Methylcatechol + CO2 + NADH + H+ (R05292, EC 1.3.1.67). Catalysed by dihydroxycyclohexadiene carboxylate dehydrogenase: benD.
Step 5: New starting compound: o-Toluate => 1,2-Dihydroxy-6-methylcyclohexa-3,5-dienecarboxylate. o-Toluate + Oxygen + NADH + H+ <=> 1,2-Dihydroxy-6-methylcyclohexa-3,5-dienecarboxylate + NAD+ (R05428, EC 1.14.12.-). Catalysed by benzoate/toluate 1,2-dioxygenase subunit beta: benB; benzoate/toluate 1,2-dioxygenase reductase component: benC.
Step 6: 1,2-Dihydroxy-6-methylcyclohexa-3,5-dienecarboxylate => 2,3-Dihydroxytoluene. 1,2-Dihydroxy-6-methylcyclohexa-3,5-dienecarboxylate + NAD+ <=> 2,3-Dihydroxytoluene + NADH + CO2 + H+ (R05314, EC 1.3.1.68). Catalysed by dihydroxycyclohexadiene carboxylate dehydrogenase: benD.
Step 7: New starting compound: m-Methylbenzoate => 1,6-Dihydroxy-5-methylcyclohexa-2,4-dienecarboxylate. m-Methylbenzoate + NADH + Oxygen + H+ <=> 1,6-Dihydroxy-5-methylcyclohexa-2,4-dienecarboxylate + NAD+ (R05665, EC 1.14.12.-). Catalysed by benzoate/toluate 1,2-dioxygenase subunit beta: benB; benzoate/toluate 1,2-dioxygenase reductase component: benC.
Step 8: 1,6-Dihydroxy-5-methylcyclohexa-2,4-dienecarboxylate => 2,3-Dihydroxytoluene. 1,6-Dihydroxy-5-methylcyclohexa-2,4-dienecarboxylate + NAD+ <=> 2,3-Dihydroxytoluene + CO2 + NADH + H+ (R05309, EC 1.3.1.-). Catalysed by dihydroxycyclohexadiene carboxylate dehydrogenase: benD.

[Further reactions]
  p-Cumate => cis-2,3-Dihydroxy-2,3-dihydro-p-cumate. p-Cumate + Oxygen + NADH + H+ <=> cis-2,3-Dihydroxy-2,3-dihydro-p-cumate + NAD+ (R05247, EC 1.14.12.25). Catalysed by p-cumate 2,3-dioxygenase ferredoxin reductase component: OYT13_24895.
  2-Hydroxy-2,4-pentadienoate => 4-Hydroxy-2-oxopentanoate. 2-Hydroxy-2,4-pentadienoate + H2O <=> 4-Hydroxy-2-oxopentanoate (R02601, EC 4.2.1.80). Catalysed by 2-keto-4-pentenoate hydratase: mhpD (OYT13_05065), mhpD (OYT13_06250).
  4-Hydroxy-2-oxopentanoate => Pyruvate + Acetaldehyde. Acetaldehyde + Pyruvate <=> 4-Hydroxy-2-oxopentanoate (R00750, EC 4.1.3.39). Catalysed by 4-hydroxy 2-oxovalerate aldolase: dmpG (OYT13_06760).
  2-Hydroxy-5-methyl-cis,cis-muconic semialdehyde => 2-Hydroxy-5-methyl-cis,cis-muconate. 2-Hydroxy-5-methyl-cis,cis-muconic semialdehyde + NAD+ + H2O <=> 2-Hydroxy-5-methyl-cis,cis-muconate + NADH + H+ (R05353, EC 1.2.1.85). Catalysed by aminomuconate-semialdehyde/2-hydroxymuconate-6-semialdehyde dehydrogenase: OYT13_16975.
  Toluate => cis-1,2-Dihydroxy-4-methylcyclohexa-3,5-diene-1-carboxylate. Toluate + Oxygen + NADPH + H+ <=> cis-1,2-Dihydroxy-4-methylcyclohexa-3,5-diene-1-carboxylate + NADP+ (R05291, EC 1.14.12.-). Catalysed by benzoate/toluate 1,2-dioxygenase subunit beta: benB; benzoate/toluate 1,2-dioxygenase reductase component: benC.
  cis-1,2-Dihydroxy-4-methylcyclohexa-3,5-diene-1-carboxylate => 4-Methylcatechol. cis-1,2-Dihydroxy-4-methylcyclohexa-3,5-diene-1-carboxylate + NADP+ <=> 4-Methylcatechol + CO2 + NADPH + H+ (R05293, EC 1.3.1.67). Catalysed by dihydroxycyclohexadiene carboxylate dehydrogenase: benD.

The pathway described above: Xylene degradation - Pandoraea sp. XJJ-1
KEGG pathway panx00622
Class: Metabolism > Xenobiotics biodegradation and metabolism

[Modules complete in this genome]
  Benzoate degradation, benzoate => catechol / methylbenzoate => methylcatechol (M00551)
